Gut microbiome atlas model msp_0771: Galactose metabolism
Organism: Clostridiales bacterium UBA644 (metagenomic species pangenome msp_0771)
15 reactions.
The model file names no subsystems; reactions are grouped by the subsystem or pathway that their identifiers have in BiGG, VMH, KEGG or MetaCyc, so a group may be only a fragment of its pathway.

reaction | equation | compartment | EC | gene rule | PMID
UDPglucose 4-epimerase | UDP-glucose <=> UDP-galactose | cytosol | 5.1.3.2 | - | -
Galactosylglycerol galactohydrolase | H2O + Galactosylglycerol => Glycerol + Galactose | cytosol | 3.2.1.22 | - | -
ATP:D-galactose 1-phosphotransferase | ATP + Galactose => ADP + D-Galactose 1-phosphate | cytosol | 2.7.1.6 | - | -
1-alpha-D-Galactosyl-myo-inositol galactohydrolase | H2O + Galactinol => Galactose + L-Inositol | cytosol | 3.2.1.22 | - | -
Epimelibiose galactohydrolase | H2O + Epimelibiose => Galactose + D-Mannose | cytosol | 3.2.1.22 | - | -
Melibiitol galactohydrolase | H2O + Melibiitol => Galactose + Sorbitol | cytosol | 3.2.1.22 | - | -
ATP:D-tagatose-6-phosphate 1-phosphotransferase | ATP + D-Tagatose 6-phosphate => ADP + D-Tagatose 1,6-biphosphate | cytosol | 2.7.1.11, 2.7.1.144, 2.7.1.145, 2.7.1.56 | - | -
ITP:D-Tagatose 6-phosphate 1-phosphotransferase | ITP + D-Tagatose 6-phosphate <=> IDP + D-Tagatose 1,6-biphosphate | cytosol | 2.7.1.11 | - | -
CTP:D-Tagatose 6-phosphate 1-phosphotransferase | CTP + D-Tagatose 6-phosphate => CDP + D-Tagatose 1,6-biphosphate | cytosol | 2.7.1.11 | - | -
UTP:D-Tagatose 6-phosphate 1-phosphotransferase | UTP + D-Tagatose 6-phosphate => UDP + D-Tagatose 1,6-biphosphate | cytosol | 2.7.1.11 | - | -
a-galactosidase (stachyose) | H2O + Stachyose => Galactose + Melitose | cytosol | 3.2.1.22 | - | -
Raffinose galactohydrolase | H2O + Melitose => Sucrose + Galactose | cytosol | 3.2.1.22 | - | -
alpha-D-Glucoside glucohydrolase | H2O + Sucrose => D-Glucose + D-Fructose | cytosol | 3.2.1.20, 3.2.1.26, 3.2.1.48 | - | -
rxn03838 | H2O + Manninotriose => Galactose + Melibiose | cytosol | 3.2.1.22 | - | -
alpha-D-Glucoside glucohydrolase | H2O + Melibiose => D-Glucose + Galactose | cytosol | 3.2.1.20, 3.2.1.22 | - | -